A KEGG organism pathway
Organism: Calothrix sp. PCC 7507 (Prokaryotes > Bacteria > Cyanobacteriota > Calothrix)
Projected from a reference pathway through KEGG orthologs, so not all of it need apply to this organism.

Reaction sequence 1:
(1) Chorismate => Anthranilate. Chorismate + Ammonia <=> Anthranilate + Pyruvate + H2O (R00985, EC 4.1.3.27). Catalysed by anthranilate synthase component I: Cal7507_1710; anthranilate synthase component II: Cal7507_5929. Alternatively: Chorismate + L-Glutamine <=> Anthranilate + Pyruvate + L-Glutamate (R00986, EC 4.1.3.27). Catalysed by anthranilate synthase component I: Cal7507_1710; anthranilate synthase component II: Cal7507_5929.
(2) Anthranilate <=> N-(5-Phospho-D-ribosyl)anthranilate. N-(5-Phospho-D-ribosyl)anthranilate + Diphosphate <=> Anthranilate + 5-Phospho-alpha-D-ribose 1-diphosphate (R01073, EC 2.4.2.18). Catalysed by anthranilate phosphoribosyltransferase: Cal7507_1109.
(3) N-(5-Phospho-D-ribosyl)anthranilate <=> 1-(2-Carboxyphenylamino)-1-deoxy-D-ribulose 5-phosphate (R03509, EC 5.3.1.24). Catalysed by phosphoribosylanthranilate isomerase: Cal7507_5580.
(4) 1-(2-Carboxyphenylamino)-1-deoxy-D-ribulose 5-phosphate <=> Indoleglycerol phosphate. 1-(2-Carboxyphenylamino)-1-deoxy-D-ribulose 5-phosphate <=> Indoleglycerol phosphate + CO2 + H2O (R03508, EC 4.1.1.48). Catalysed by indole-3-glycerol phosphate synthase: Cal7507_5462, Cal7507_5704.
(5) Indoleglycerol phosphate <=> L-Tryptophan. L-Serine + Indoleglycerol phosphate <=> L-Tryptophan + D-Glyceraldehyde 3-phosphate + H2O (R02722, EC 4.2.1.20). Catalysed by tryptophan synthase alpha chain: Cal7507_1538; tryptophan synthase beta chain: Cal7507_5438.

Reaction sequence 2 (genes listed for only part of it):
(1) Phosphoenolpyruvate + D-Erythrose 4-phosphate => 2-Dehydro-3-deoxy-D-arabino-heptonate 7-phosphate. Phosphoenolpyruvate + D-Erythrose 4-phosphate + H2O <=> 2-Dehydro-3-deoxy-D-arabino-heptonate 7-phosphate + Orthophosphate (R01826, EC 2.5.1.54). Catalysed by 3-deoxy-7-phosphoheptulonate synthase: Cal7507_5141; 3-deoxy-7-phosphoheptulonate synthase: Cal7507_1072, Cal7507_4204.
(2) 2-Dehydro-3-deoxy-D-arabino-heptonate 7-phosphate => 3-Dehydroquinate. 2-Dehydro-3-deoxy-D-arabino-heptonate 7-phosphate <=> 3-Dehydroquinate + Orthophosphate (R03083, EC 4.2.3.4). Catalysed by 3-dehydroquinate synthase: Cal7507_5168.
(3) 3-Dehydroquinate <=> 3-Dehydroshikimate. 3-Dehydroquinate <=> 3-Dehydroshikimate + H2O (R03084, EC 4.2.1.10). Catalysed by 3-dehydroquinate dehydratase II: Cal7507_4746.
(4) 3-Dehydroshikimate <=> Shikimate. Reaction R02413. No gene is listed for this step.
(5) Shikimate => Shikimate 3-phosphate. ATP + Shikimate <=> ADP + Shikimate 3-phosphate (R02412, EC 2.7.1.71). Catalysed by shikimate kinase: Cal7507_3023.
(6) Shikimate 3-phosphate <=> 5-O-(1-Carboxyvinyl)-3-phosphoshikimate. Phosphoenolpyruvate + Shikimate 3-phosphate <=> Orthophosphate + 5-O-(1-Carboxyvinyl)-3-phosphoshikimate (R03460, EC 2.5.1.19). Catalysed by 3-phosphoshikimate 1-carboxyvinyltransferase: Cal7507_5732.
(7) 5-O-(1-Carboxyvinyl)-3-phosphoshikimate => Chorismate. 5-O-(1-Carboxyvinyl)-3-phosphoshikimate <=> Chorismate + Orthophosphate (R01714, EC 4.2.3.5). Catalysed by chorismate synthase: Cal7507_5071.

Reaction sequence 3:
(1) Chorismate <=> Prephenate (R01715, EC 5.4.99.5). Catalysed by chorismate mutase: Cal7507_5811; chorismate mutase: Cal7507_5690.
(2) Prephenate => Phenylpyruvate. Prephenate <=> Phenylpyruvate + H2O + CO2 (R01373, EC 4.2.1.51). Catalysed by prephenate dehydratase: Cal7507_2935.
(3) Phenylpyruvate <=> L-Phenylalanine. L-Phenylalanine + 2-Oxoglutarate <=> Phenylpyruvate + L-Glutamate (R00694, EC 2.6.1.1, 2.6.1.9). Catalysed by aspartate aminotransferase: Cal7507_5408; histidinol-phosphate aminotransferase: Cal7507_0550, Cal7507_4789.

Further reactions:
  3-(4-Hydroxyphenyl)pyruvate <=> L-Tyrosine. L-Tyrosine + 2-Oxoglutarate <=> 3-(4-Hydroxyphenyl)pyruvate + L-Glutamate (R00734, EC 2.6.1.1, 2.6.1.9). Catalysed by aspartate aminotransferase: Cal7507_5408; histidinol-phosphate aminotransferase: Cal7507_0550, Cal7507_4789.
  L-Arogenate => L-Tyrosine. L-Arogenate + NADP+ <=> L-Tyrosine + CO2 + NADPH + H+ (R00733, EC 1.3.1.78). Catalysed by arogenate dehydrogenase (NADP+): Cal7507_1077.
  L-Arogenate => L-Phenylalanine. L-Arogenate <=> L-Phenylalanine + H2O + CO2 (R00691, EC 4.2.1.51). Catalysed by prephenate dehydratase: Cal7507_2935.
  Indoleglycerol phosphate <=> Indole. Indoleglycerol phosphate <=> Indole + D-Glyceraldehyde 3-phosphate (R02340, EC 4.2.1.20). Catalysed by tryptophan synthase alpha chain: Cal7507_1538; tryptophan synthase beta chain: Cal7507_5438.
  Indole => L-Tryptophan. L-Serine + Indole <=> L-Tryptophan + H2O (R00674, EC 4.2.1.20). Catalysed by tryptophan synthase alpha chain: Cal7507_1538; tryptophan synthase beta chain: Cal7507_5438.

Compounds on the reference map, across all species:
Phosphoenolpyruvate; L-Tryptophan; L-Phenylalanine; L-Tyrosine; Anthranilate; 5-Phospho-alpha-D-ribose 1-diphosphate; Phenylpyruvate; 3,4-Dihydroxybenzoate; Chorismate; Prephenate; D-Erythrose 4-phosphate; Quinate; D-Fructose 1,6-bisphosphate; L-Aspartate 4-semialdehyde; Indole; Shikimate; 3-Hydroxybenzoate; L-Arogenate; 3-Dehydroquinate; D-Fructose 1-phosphate; 3-(4-Hydroxyphenyl)pyruvate; 5-O-(1-Carboxyvinyl)-3-phosphoshikimate; 1-(2-Carboxyphenylamino)-1-deoxy-D-ribulose 5-phosphate; 3-Dehydroshikimate; Shikimate 3-phosphate; Indoleglycerol phosphate; N-(5-Phospho-D-ribosyl)anthranilate; 2-Dehydro-3-deoxy-D-arabino-heptonate 7-phosphate; 6-Deoxy-5-ketofructose 1-phosphate; 2-Amino-3,7-dideoxy-D-threo-hept-6-ulosonic acid; L-Homophenylalanine; 2-Oxo-4-phenylbutyric acid; 2-Benzylmalic acid; 3-Benzylmalic acid; (4R,5R)-4,5-Dihydroxycyclohexa-1(6),2-diene-1-carboxylate

Name of this pathway: Phenylalanine, tyrosine and tryptophan biosynthesis - Calothrix sp. PCC 7507
KEGG pathway calo00400
Class: Metabolism > Amino acid metabolism

Modules complete in this genome:
  Tryptophan biosynthesis, chorismate => tryptophan (M00023)

Related pathways:
  Glycolysis / Gluconeogenesis; Pentose phosphate pathway; Ubiquinone and other terpenoid-quinone biosynthesis; Tyrosine metabolism; Phenylalanine metabolism; Tryptophan metabolism; Carbon fixation in photosynthetic organisms; Folate biosynthesis; Biosynthesis of siderophore group nonribosomal peptides
